Oxidative Phosphorylation in Methylomonas methanica MC09
Subsystem of KBase model GCF_000214665.1, a genome-scale metabolic model of Methylomonas methanica MC09. It holds 10 reactions and 31 genes.
The model file names no subsystems; reactions are grouped by the subsystem or pathway that their identifiers have in BiGG, VMH, KEGG or MetaCyc, so a group may be only a fragment of its pathway.

reaction | equation | compartment | EC | gene rule | PMID
hydrogenase (ubiquinone-8: 2 protons) | 2 H+ [cytosol] + H2 [cytosol] + Ubiquinone-8 [cytosol] → 2 H+ [extracellular space] + Ubiquinol-8 [cytosol] | several | 1.18.99.1 | (METME_RS07875 and METME_RS08965 and METME_RS07880 and METME_RS08970) or (METME_RS07950 and METME_RS16600 and METME_RS07955 and METME_RS08955 and METME_RS07975 and METME_RS07970 and METME_RS21350 and METME_RS07960) | -
succinate dehyrdogenase | FADH2 + Ubiquinone-8 → FAD + H+ + Ubiquinol-8 | cytosol | - | (METME_RS10750 and METME_RS10755) or METME_RS10740 or METME_RS10745 | -
quinone reductase | NADH + H+ + 2-Demethylmenaquinone 8 → NAD + 2-Demethylmenaquinol 8 | cytosol | 1.6.5.2, 1.6.5.3 | METME_RS12175 and METME_RS01785 | -
NAD(P) transhydrogenase | NADH [cytosol] + NADP [cytosol] + 2 H+ [extracellular space] ⇌ NAD [cytosol] + NADPH [cytosol] + 2 H+ [cytosol] | several | 1.6.1.1 | METME_RS11480 and METME_RS11475 | -
Nitrate reductase (Ubiquinol-8) | 2 H+ [cytosol] + Nitrate [cytosol] + Ubiquinol-8 [cytosol] → H2O [cytosol] + 2 H+ [extracellular space] + Nitrite [cytosol] + Ubiquinone-8 [cytosol] | several | 1.7.99.4 | METME_RS17140 | -
Nitrate reductase (Menaquinol-8) | 2 H+ [cytosol] + Nitrate [cytosol] + Menaquinol 8 [cytosol] ⇌ H2O [cytosol] + 2 H+ [extracellular space] + Nitrite [cytosol] + Menaquinone 8 [cytosol] | several | - | (METME_RS17230 and METME_RS17145) or METME_RS17140 | -
NADH dehydrogenase (menaquinone-8 & 0 protons) | NADH + H+ + Menaquinone 8 → NAD + Menaquinol 8 | cytosol | 1.6.5.3 | METME_RS12175 and METME_RS01785 | -
cytochrome oxidase bd (menaquinol-8: 2 protons) | 0.5 O2 [cytosol] + 2 H+ [cytosol] + Menaquinol 8 [cytosol] → H2O [cytosol] + 2 H+ [extracellular space] + Menaquinone 8 [cytosol] | several | - | METME_RS03375 or METME_RS06430 or (METME_RS21350 and METME_RS16600) or METME_RS03380 or METME_RS06440 or (METME_RS16590 and METME_RS21345) or METME_RS10740 or METME_RS06445 or METME_RS06435 | -
Hydrogenase (menaquinone8: 2 protons) | 2 H+ [cytosol] + H2 [cytosol] + Menaquinone 8 [cytosol] → 2 H+ [extracellular space] + Menaquinol 8 [cytosol] | several | 1.18.99.1 | METME_RS07875 and METME_RS08965 and METME_RS07880 and METME_RS08970 | -
Hydrogenase (Demethylmenaquinone-8: 2 protons) | 2 H+ [cytosol] + H2 [cytosol] + 2-Demethylmenaquinone 8 [cytosol] → 2 H+ [extracellular space] + 2-Demethylmenaquinol 8 [cytosol] | several | 1.18.99.1 | METME_RS07875 and METME_RS08965 and METME_RS07880 and METME_RS08970 | -